One subsystem of Path2Models BMID000000142778, a genome-scale metabolic model of Chlamydia psittaci 84/55: 4 reactions and 3 genes.
The model assigns no subsystems; reactions are grouped by the KEGG pathway of their KEGG reaction, so a group may be only a fragment of its pathway. Arrows are two-way because the pipeline did not curate directions.

1. 6-phospho-D-gluconate:NADP+ 2-oxidoreductase (decarboxylating), EC 1.1.1.-, 1.1.1.44
   CO(2) + D-ribulose 5-phosphate(2-) + NADPH ⇌ 6-phosphonatooxy-D-gluconate + NADP(+)  (intracellular)
   Genes: B595_0505

2. D-glucose-6-phosphate:NADP+ 1-oxidoreductase, EC 1.1.1.49
   H(+) + 6-O-phosphono-D-glucono-1,5-lactone + NADPH ⇌ NADP(+) + beta-D-glucose 6-phosphate(2-)  (intracellular)
   Genes: B595_0627

3. L-cysteinylglycine dipeptidase, EC 3.4.11.1, 3.4.11.2, 3.4.11.23, 3.4.13.-, 3.4.13.18, 3.4.13.3
   H2O + L-cysteinylglycine ⇌ glycine + L-cysteine zwitterion  (intracellular)
   Genes: B595_0475

4. R04951, EC 3.4.11.1, 3.4.11.2, 3.4.11.23, 3.4.13.-
   H2O + R-S-Cysteinylglycine ⇌ S-alkyl-L-cysteine + glycine  (intracellular)
   Genes: B595_0475

Genes: B595_0505, B595_0627, B595_0475

Subsystem: Glutathione metabolism